One subsystem of Path2Models BMID000000141092, a genome-scale metabolic model of Escherichia coli (strain UTI89 / UPEC): 31 reactions and 85 genes.
The model assigns no subsystems; reactions are grouped by the KEGG pathway of their KEGG reaction, so a group may be only a fragment of its pathway. Arrows are two-way because the pipeline did not curate directions.

1. Succinate:CoA ligase (ADP-forming), EC 6.2.1.4, 6.2.1.5
   ADP + phosphate + succinyl-CoA(5-) <=> CoA + succinate(2-) + ATP  (intracellular)
   Genes: UTI89_C0723 or UTI89_C0724 or UTI89_C4634 or UTI89_C4635
   KEGG R00405

2. Succinate:(acceptor) oxidoreductase, EC 1.3.5.1, 1.3.99.1
   H(+) + succinate(2-) + FAD <=> H(+) + FADH2 + fumarate(2-)  (intracellular)
   Genes: UTI89_C0717 or UTI89_C0718 or UTI89_C0719 or UTI89_C0720 or UTI89_C4751 or UTI89_C4752 or UTI89_C4753 or UTI89_C4754
   KEGG R00408

3. (S)-malate hydro-lyase (fumarate-forming), EC 4.2.1.2
   H2O + fumarate(2-) <=> (S)-malate  (intracellular)
   Genes: UTI89_C1799 or UTI89_C1800 or UTI89_C4715 or MetaCyc_GHPQ_1785_MONOMER or MetaCyc_GHPQ_1786_MONOMER or MetaCyc_GHPQ_4668_MONOMER
   KEGG R01082

4. (S)-malate:NAD+ oxidoreductase, EC 1.1.1.299, 1.1.1.37, 1.1.1.38
   H(+) + NADH(2-) + oxaloacetate <=> NAD(+) + (S)-malate  (intracellular)
   Genes: UTI89_C3667 or MetaCyc_GHPQ_3641_MONOMER
   KEGG R00342

5. succinyl-CoA:malate CoA-transferase, EC 2.8.3.-
   succinyl-CoA(5-) + (S)-malate <=> (S)-malyl-CoA + succinate(2-)  (intracellular)
   Genes: UTI89_C0723 or UTI89_C0724 or UTI89_C4634 or UTI89_C4635
   KEGG R00406

6. (3S)-3-carboxy-3-hydroxypropanoyl-CoA glyoxylate-lyase (acetyl-CoA-forming), EC 4.1.3.24
   acetyl-CoA(4-) + glyoxylate <=> (S)-malyl-CoA  (intracellular)
   KEGG R00473

7. (S)-3-Hydroxybutanoyl-CoA:NAD+ oxidoreductase, EC 1.1.1.157, 1.1.1.211, 1.1.1.35
   H(+) + NADH(2-) + acetoacetyl-CoA(4-) <=> (S)-3-hydroxybutanoyl-CoA(4-) + NAD(+)  (intracellular)
   Genes: UTI89_C2625 or UTI89_C4431 or UTI89_C2220
   KEGG R01975

8. (S)-3-Hydroxybutanoyl-CoA hydro-lyase, EC 4.2.1.-, 4.2.1.116, 4.2.1.17, 4.2.1.55
   H2O + crotonoyl-CoA(4-) <=> (S)-3-hydroxybutanoyl-CoA(4-)  (intracellular)
   Genes: UTI89_C2625 or UTI89_C4431
   KEGG R03026

9. 5-methyltetrahydrofolate:NAD+ oxidoreductase, EC 1.5.1.20
   H(+) + NADH(2-) + (6R)-5,10-methylenetetrahydrofolate <=> 5-methyltetrahydrofolate(2-) + NAD(+)  (intracellular)
   Genes: UTI89_C4531 or MetaCyc_GHPQ_4488_MONOMER
   KEGG R07168

10. isocitrate hydro-lyase (cis-aconitate-forming), EC 4.2.1.3
   H2O + cis-aconitate(3-) <=> isocitrate(3-)  (intracellular)
   Genes: UTI89_C0131 or UTI89_C0769 or UTI89_C1547
   KEGG R01900

11. Isocitrate:NADP+ oxidoreductase (decarboxylating), EC 1.1.1.42
   CO(2) + 2-oxoglutarate + NADPH <=> NADP(+) + isocitrate(3-)  (intracellular)
   Genes: UTI89_C1266
   KEGG R00267

12. 3-hydroxypropionate:NADP+ oxidoreductase, EC 1.1.1.-, 1.1.1.298
   H(+) + 3-oxopropanoate + NADPH <=> NADP(+) + 3-hydroxypropanoate  (intracellular)
   Genes: UTI89_C1762 or UTI89_C1071
   KEGG R09289

13. 3-hydroxypropionate:CoA ligase (AMP-forming), EC 6.2.1.36
   diphosphate(3-) + 3-hydroxypropanoyl-CoA(4-) + AMP <=> CoA + ATP + 3-hydroxypropanoate  (intracellular)
   Genes: MetaCyc_GHPQ_361_MONOMER
   KEGG R09286

14. 5,10-methylenetetrahydrofolate:NADP+ oxidoreductase, EC 1.5.1.5
   (6R)-5,10-methylenetetrahydrofolate + NADP(+) <=> (6R)-5,10-methenyltetrahydrofolate + NADPH  (intracellular)
   Genes: UTI89_C0559 or MetaCyc_GHPQ_554_MONOMER
   KEGG R01220

15. 5,10-Methenyltetrahydrofolate 5-hydrolase (decyclizing), EC 3.5.4.9, 6.3.4.3
   H2O + (6R)-5,10-methenyltetrahydrofolate <=> H(+) + 10-formyltetrahydrofolate(2-)  (intracellular)
   Genes: UTI89_C0559 or MetaCyc_GHPQ_554_MONOMER
   KEGG R01655

16. Formate:tetrahydrofolate ligase (ADP-forming), EC 3.5.4.9, 6.3.4.3
   ATP + formate + (6S)-5,6,7,8-tetrahydrofolate <=> 10-formyltetrahydrofolate(2-) + ADP + phosphate  (intracellular)
   Genes: UTI89_C2052 or UTI89_C2816 or UTI89_C3814 or MetaCyc_GHPQ_554_MONOMER
   KEGG R00943

17. formate:NADP+ oxidoreductase, EC 1.2.1.2, 1.2.1.43
   formate + NADP(+) <=> CO(2) + NADPH  (intracellular)
   Genes: UTI89_C1689 or UTI89_C1691 or UTI89_C1692 or UTI89_C4479 or UTI89_C4480
   KEGG R00134

18. phosphate:oxaloacetate carboxy-lyase (adding phosphate;phosphoenolpyruvate-forming), EC 4.1.1.31
   H(+) + oxaloacetate + phosphate <=> CO(2) + H2O + phosphoenolpyruvate  (intracellular)
   Genes: UTI89_C4547 or UTI89_C3903
   KEGG R00345

19. pyruvate:ferredoxin 2-oxidoreductase (CoA-acetylating), EC 1.2.7.-, 1.2.7.1
   H(+) + CO(2) + reduced ferredoxin + acetyl-CoA(4-) <=> CoA + oxidized ferredoxin + pyruvate  (intracellular)
   Genes: UTI89_C0127 or UTI89_C0128 or UTI89_C0129 or UTI89_C0826 or UTI89_C0974 or UTI89_C3549 or UTI89_C4542 or UTI89_C4633 or UTI89_C4964 or UTI89_C1619 or MetaCyc_GHPQ_1046_MONOMER
   KEGG R01196

20. 2-oxoglutarate:ferredoxin oxidoreductase (decarboxylating), EC 1.2.7.3
   2 H(+) + CO(2) + 2 reduced ferredoxin + succinyl-CoA(5-) <=> CoA + 2 oxidized ferredoxin + 2-oxoglutarate  (intracellular)
   Genes: UTI89_C0129 or UTI89_C0721 or UTI89_C0722 or UTI89_C4630 or UTI89_C4632 or UTI89_C4633
   KEGG R01197

21. ATP:pyruvate,water phosphotransferase, EC 2.7.9.2
   H2O + pyruvate + ATP <=> 2 H(+) + AMP + phosphoenolpyruvate + phosphate  (intracellular)
   Genes: UTI89_C1895 or UTI89_C1868 or UTI89_C2058 or MetaCyc_GHPQ_1880_MONOMER
   KEGG R00199

22. citrate hydro-lyase (cis-aconitate-forming), EC 4.2.1.3, 4.2.1.4
   H2O + cis-aconitate(3-) <=> citrate  (intracellular)
   Genes: UTI89_C0131 or UTI89_C0769 or UTI89_C1547 or MetaCyc_GHPQ_130_MONOMER or MetaCyc_GHPQ_1534_MONOMER
   KEGG R01325

23. acetyl-CoA:oxaloacetate C-acetyltransferase [(pro-S)-carboxymethyl-forming, ADP-phosphorylating], EC 2.3.3.8, 4.1.3.6
   CoA + citrate + ATP <=> acetyl-CoA(4-) + oxaloacetate + ADP + phosphate  (intracellular)
   Genes: UTI89_C0715 or UTI89_C0618 or UTI89_C0620 or UTI89_C0621
   KEGG R00352

24. Acetate:CoA ligase (AMP-forming), EC 6.2.1.1
   diphosphate(3-) + AMP + acetyl-CoA(4-) <=> CoA + acetate + ATP  (intracellular)
   Genes: UTI89_C4659 or MetaCyc_GHPQ_4612_MONOMER
   KEGG R00235

25. ATP:acetate phosphotransferase, EC 2.7.2.1, 2.7.2.15
   acetyl phosphate(2-) + ADP <=> acetate + ATP  (intracellular)
   Genes: UTI89_C2579 or MetaCyc_GHPQ_2561_MONOMER
   KEGG R00315

26. Acetyl-CoA:acetyl-CoA C-acetyltransferase, EC 2.3.1.16, 2.3.1.9
   CoA + acetoacetyl-CoA(4-) <=> 2 acetyl-CoA(4-)  (intracellular)
   Genes: UTI89_C2506 or UTI89_C3247
   KEGG R00238

27. acetyl-CoA:phosphate acetyltransferase, EC 2.3.1.8
   CoA + acetyl phosphate(2-) <=> acetyl-CoA(4-) + phosphate  (intracellular)
   Genes: UTI89_C2581 or UTI89_C2782 or MetaCyc_GHPQ_2563_MONOMER or MetaCyc_GHPQ_2763_MONOMER
   KEGG R00230

28. Acetyl-CoA:carbon-dioxide ligase (ADP-forming), EC 6.4.1.2
   H(+) + malonyl-CoA(5-) + ADP + phosphate <=> acetyl-CoA(4-) + ATP + bicarbonate  (intracellular)
   Genes: UTI89_C0200 or UTI89_C2601 or UTI89_C3688 or UTI89_C3689
   KEGG R00742

29. (3S)-citryl-CoA oxaloacetate-lyase (acetyl-CoA-forming), EC 4.1.3.34
   acetyl-CoA(4-) + oxaloacetate <=> (3S)-citryl-CoA(6-)  (intracellular)
   Genes: MetaCyc_GHPQ_615_MONOMER
   KEGG R00354

30. (R)-Methylmalonyl-CoA CoA-carbonylmutase, EC 5.4.99.2
   succinyl-CoA(5-) <=> (R)-methylmalonyl-CoA(5-)  (intracellular)
   Genes: UTI89_C3303
   KEGG R00833

31. 3-Hydroxypropionyl-CoA hydro-lyase, EC 4.2.1.116, 4.2.1.17
   H2O + acryloyl-CoA(4-) <=> 3-hydroxypropanoyl-CoA(4-)  (intracellular)
   Genes: UTI89_C2625 or UTI89_C4431 or MetaCyc_GHPQ_361_MONOMER
   KEGG R03045

Subsystem: Carbon fixation pathways in prokaryotes